Pathway: Carotenoid biosynthesis - Synechococcus sp. SynAce01
KEGG pathway syny00906
Organism: Synechococcus sp. SynAce01 (Prokaryotes > Bacteria > Cyanobacteriota > Synechococcus)
Derived from the reference map by orthology, which does not show that the pathway is active here.
Class: Metabolism > Metabolism of terpenoids and polyketides

[Lycopene biosynthesis, geranylgeranyl-PP => lycopene (module M00097, complete in this genome)]
(1) Geranylgeranyl diphosphate => Prephytoene diphosphate. 2 Geranylgeranyl diphosphate <=> Diphosphate + Prephytoene diphosphate (R02065, EC 2.5.1.32). Catalysed by 15-cis-phytoene synthase: BM449_04415.
(2) Prephytoene diphosphate => 15-cis-Phytoene. Prephytoene diphosphate <=> Diphosphate + 15-cis-Phytoene (R04218, EC 2.5.1.32). Catalysed by 15-cis-phytoene synthase: BM449_04415.
(3) 15-cis-Phytoene => 15,9'-dicis-Phytofluene. 15-cis-Phytoene + Plastoquinone <=> 15,9'-dicis-Phytofluene + Plastoquinol (R09653, EC 1.3.5.5). Catalysed by 15-cis-phytoene desaturase: BM449_04420.
(4) 15,9'-dicis-Phytofluene => 9,15,9'-tricis-zeta-Carotene. 15,9'-dicis-Phytofluene + Plastoquinone <=> 9,15,9'-tricis-zeta-Carotene + Plastoquinol (R09654, EC 1.3.5.5). Catalysed by 15-cis-phytoene desaturase: BM449_04420.
(5) 9,15,9'-tricis-zeta-Carotene <=> 9,9'-dicis-zeta-Carotene (R09655, EC 5.2.1.12). Catalysed by zeta-carotene isomerase: BM449_04440.
(6) 9,9'-dicis-zeta-Carotene => 7,9,9'-tricis-Neurosporene. 9,9'-dicis-zeta-Carotene + Quinone <=> 7,9,9'-tricis-Neurosporene + Hydroquinone (R09656, EC 1.3.5.6). Catalysed by zeta-carotene desaturase: BM449_04240.
(7) 7,9,9'-tricis-Neurosporene => 7,9,7',9'-tetracis-Lycopene. 7,9,9'-tricis-Neurosporene + Quinone <=> 7,9,7',9'-tetracis-Lycopene + Hydroquinone (R09658, EC 1.3.5.6). Catalysed by zeta-carotene desaturase: BM449_04240.
(8) 7,9,7',9'-tetracis-Lycopene <=> Lycopene (R07512, EC 5.2.1.13). Catalysed by prolycopene isomerase: BM449_02040.
(9) From the product of step 2: 15-cis-Phytoene => all-trans-Phytofluene. Reaction R09692. No gene is listed for this step.
(10) all-trans-Phytofluene => all-trans-zeta-Carotene. all-trans-Phytofluene + Acceptor <=> all-trans-zeta-Carotene + Reduced acceptor (R04787, EC 1.3.5.5). Catalysed by 15-cis-phytoene desaturase: BM449_04420.
(11) all-trans-zeta-Carotene => all-trans-Neurosporene. all-trans-zeta-Carotene + Reduced acceptor + Oxygen <=> all-trans-Neurosporene + 2 H2O + Acceptor (R04798, EC 1.3.5.6). Catalysed by zeta-carotene desaturase: BM449_04240.
(12) all-trans-Neurosporene => Lycopene. all-trans-Neurosporene + Reduced acceptor + Oxygen <=> Lycopene + Acceptor + 2 H2O (R04800, EC 1.3.5.6). Catalysed by zeta-carotene desaturase: BM449_04240.

[Zeaxanthin biosynthesis, lycopene => beta-carotene => zeaxanthin (module M01045, complete in this genome)]
(1) Lycopene <=> gamma-Carotene (R05341, EC 5.5.1.19). Catalysed by lycopene beta-cyclase: BM449_03335.
(2) gamma-Carotene <=> beta-Carotene (R03824, EC 5.5.1.19). Catalysed by lycopene beta-cyclase: BM449_03335.
(3) beta-Carotene => beta-Cryptoxanthin. beta-Carotene + 2 Reduced ferredoxin + H+ + Oxygen <=> beta-Cryptoxanthin + 2 Oxidized ferredoxin + H2O (R07558, EC 1.14.13.-). Catalysed by beta-carotene hydroxylase: BM449_08250.
(4) beta-Cryptoxanthin => Zeaxanthin. beta-Cryptoxanthin + 2 Reduced ferredoxin + H+ + Oxygen <=> Zeaxanthin + 2 Oxidized ferredoxin + H2O (R07559, EC 1.14.13.-). Catalysed by beta-carotene hydroxylase: BM449_08250.

[Further reactions]
delta-Carotene <=> alpha-Carotene (R06962, EC 5.5.1.19). Catalysed by lycopene beta-cyclase: BM449_03335.
Prephytoene diphosphate => 15-cis-Phytoene. Prephytoene diphosphate <=> all-trans-Phytoene + Diphosphate (R07270, EC 2.5.1.32). Catalysed by 15-cis-phytoene synthase: BM449_04415.
15-cis-Phytoene => all-trans-Phytofluene. all-trans-Phytoene + Acceptor <=> all-trans-Phytofluene + Reduced acceptor (R04786, EC 1.3.5.5). Catalysed by 15-cis-phytoene desaturase: BM449_04420.
all-trans-Neurosporene <=> beta-Zeacarotene (R04801, EC 5.5.1.19). Catalysed by lycopene beta-cyclase: BM449_03335.
beta-Zeacarotene <=> 7,8-Dihydro-beta-carotene (R07856, EC 5.5.1.19). Catalysed by lycopene beta-cyclase: BM449_03335.
(2'S)-Deoxymyxol 2'-alpha-L-fucoside <=> (3R,2'S)-Myxol 2'-alpha-L-fucoside (R07556, EC 1.14.13.-). Catalysed by beta-carotene hydroxylase: BM449_08250.
(2'S)-Deoxymyxol 2'-(2,4-di-O-methyl-alpha-L-fucoside) <=> (3R,2'S)-Myxol 2'-(2,4-di-O-methyl-alpha-L-fucoside) (R07554, EC 1.14.13.-). Catalysed by beta-carotene hydroxylase: BM449_08250.
Echinenone => 3'-Hydroxyechinenone. Echinenone + 2 Reduced ferredoxin + H+ + Oxygen <=> 3'-Hydroxyechinenone + 2 Oxidized ferredoxin + H2O (R07561, EC 1.14.13.-). Catalysed by beta-carotene hydroxylase: BM449_08250.

[Modules complete in this genome]
Lycopene biosynthesis, geranylgeranyl-PP => lycopene (M00097)
Zeaxanthin biosynthesis, lycopene => beta-carotene => zeaxanthin (M01045)
